Bile acid metabolism in Salmonella enterica subsp enterica serovar Agona str 73 H 09
Subsystem of AGORA2 Salmonella enterica subsp enterica serovar Agona str 73 H 09, a genome-scale metabolic model of Salmonella enterica subsp enterica serovar Agona str 73 H 09, version 2.01. It holds 3 reactions and 2 genes.

1. Glycodeoxycholate hydrolysis by bile salt hydrolase (EC 3.5.1.24), periplasmatic
   Glycodeoxycholic Acid + H2O → deoxycholic acid + Glycine + H+  (periplasm)

2. rxn03289
   3alpha,7alpha,12alpha,24-Tetrahydroxy-5beta-cholestanoyl-CoA + NAD+ ⇌ 3alpha,7alpha,12alpha-trihydroxy-24-oxo-5beta-cholestan-26-oyl-CoA(4-) + H+ + NADH  (cytosol)
   Genes: SA73_RS25260 or SA73_RS07730

3. Taurodeoxycholate hydrolysis by bile salt hydrolase (EC 3.5.1.24), periplasmatic
   H2O + Taurodeoxycholic acid → deoxycholic acid + Taurine  (periplasm)

Genes: SA73_RS25260, SA73_RS07730